Aminoacyl-tRNA biosynthesis in Parabacteroides goldsteinii (metagenomic species pangenome msp_0028)
Subsystem of Gut microbiome atlas model msp_0028, a genome-scale metabolic model of Parabacteroides goldsteinii (metagenomic species pangenome msp_0028). It holds 18 reactions.
The model file names no subsystems; reactions are grouped by the subsystem or pathway that their identifiers have in BiGG, VMH, KEGG or MetaCyc, so a group may be only a fragment of its pathway.

reaction | equation | compartment | EC | gene rule | PMID
rxn06280: L-Tyrosine:tRNA(Tyr) ligase (AMP-forming) | ATP + H+ + L-Tyrosine + tRNA(Tyr) → PPi + AMP + L-Tyrosyl-tRNA(Tyr) | cytosol | 6.1.1.1 | - | -
rxn06300: L-Alanine:tRNA(Ala) ligase (AMP-forming) | ATP + L-Alanine + H+ + tRNA(Ala) → PPi + AMP + L-Alanyl-tRNA | cytosol | 6.1.1.7 | - | -
rxn06432: L-Arginine:tRNA(Arg) ligase (AMP-forming) | ATP + L-Arginine + H+ + tRNA(Arg) → PPi + AMP + L-Arginyl-tRNA | cytosol | 6.1.1.19 | - | -
rxn06434: L-Asparagine:tRNA(Asn) ligase (AMP-forming) | ATP + H+ + L-Asparagine + tRNA(Asn) → PPi + AMP + Asn-tRNA(Asn) | cytosol | 6.1.1.22 | - | -
rxn06435: L-Cysteine:tRNA(Cys) ligase (AMP-forming) | ATP + H+ + L-Cysteine + tRNA(Cys) → PPi + AMP + L-Cysteinyl-tRNA(Cys) | cytosol | 6.1.1.16 | - | -
rxn06437: L-Glutamine:tRNA(Gln) ligase (AMP-forming) | ATP + L-Glutamine + H+ + tRNA(Gln) → PPi + AMP + Gln-tRNA(Gln) | cytosol | 6.1.1.18 | - | -
rxn06438: Glycine:tRNA(Gly) ligase (AMP-forming) | ATP + Glycine + H+ + tRNA(Gly) → PPi + AMP + Glycyl-tRNA(Gly) | cytosol | 6.1.1.14 | - | -
rxn06439: L-Histidine:tRNA(His) ligase (AMP-forming) | ATP + H+ + L-Histidine + tRNA(His) → PPi + AMP + L-Histidyl-tRNA(His) | cytosol | 6.1.1.21 | - | -
rxn06440: L-Isoleucine:tRNA(Ile) ligase (AMP-forming) | ATP + H+ + L-Isoleucine + tRNA(Ile) → PPi + AMP + L-Isoleucyl-tRNA(Ile) | cytosol | 6.1.1.5 | - | -
rxn06441: L-Leucine:tRNA(Leu) ligase (AMP-forming) | ATP + H+ + L-Leucine + tRNA(Leu) → PPi + AMP + L-Leucyl-tRNA | cytosol | 6.1.1.4 | - | -
rxn06443: L-Methionine:tRNAMet ligase (AMP-forming) | ATP + L-Methionine + H+ + tRNA(Met) → PPi + AMP + L-Methionyl-tRNA | cytosol | 6.1.1.10 | - | -
rxn06444: L-Phenylalanine:tRNA(Ala) ligase (AMP-forming) | ATP + L-Phenylalanine + H+ + tRNA(Phe) → PPi + AMP + L-Phenylalanyl-tRNA(Phe) | cytosol | 6.1.1.20 | - | -
rxn06445: L-Proline:tRNA(Pro) ligase (AMP-forming) | ATP + H+ + L-Proline + tRNA(Pro) → PPi + AMP + L-Prolyl-tRNA(Pro) | cytosol | 6.1.1.15 | - | -
rxn06446: L-Serine:tRNA(Ser) ligase (AMP-forming) | ATP + L-Serine + tRNA(Ser) → PPi + AMP + L-Seryl-tRNA(Ser) | cytosol | 6.1.1.11 | - | -
rxn06447: L-Threonine:tRNA(Thr) ligase (AMP-forming) | ATP + L-Threonine + tRNA(Thr) → PPi + AMP + L-Threonyl-tRNA(Thr) | cytosol | 6.1.1.3 | - | -
rxn06448: L-Tryptophan -tRNA(Trp) ligase (AMP-forming) | ATP + L-Tryptophan + H+ + tRNA(Trp) → PPi + AMP + L-Tryptophanyl-tRNA(Trp) | cytosol | 6.1.1.2 | - | -
rxn06449: L-Valine:tRNAVal ligase (AMP-forming) | ATP + H+ + L-Valine + tRNA(Val) → PPi + AMP + L-Valyl-tRNA(Val) | cytosol | 6.1.1.9 | - | -
rxn06936: L-Aspartate:tRNA(Asp) ligase (AMP-forming) | ATP + L-Aspartate + H+ + tRNA(Asp) → PPi + AMP + L-Aspartyl-tRNA(Asp) | cytosol | 6.1.1.12, 6.1.1.23 | - | -